# Metabolic pathways - Streptomyces caniscabiei (part 9 of 10)
KEGG pathway scae01100
Organism: Streptomyces caniscabiei (Prokaryotes > Bacteria > Actinomycetota > Streptomyces)
Projected from a reference pathway through KEGG orthologs, so not all of it need apply to this organism.

[Further reactions]
Androstenedione <=> Androsta-1,4-diene-3,17-dione. Androstenedione + Acceptor <=> Androsta-1,4-diene-3,17-dione + Reduced acceptor (R09884, EC 1.3.99.4). Catalysed by 3-oxosteroid 1-dehydrogenase: kstD (IHE65_31015).
3-Hydroxy-9,10-secoandrosta-1,3,5(10)-triene-9,17-dione <=> 3,4-Dihydroxy-9,10-secoandrosta-1,3,5(10)-triene-9,17-dione. 3-Hydroxy-9,10-secoandrosta-1,3,5(10)-triene-9,17-dione + Reduced FMN + Oxygen <=> 3,4-Dihydroxy-9,10-secoandrosta-1,3,5(10)-triene-9,17-dione + FMN + H2O (R09819, EC 1.14.14.12). Catalysed by 3-hydroxy-9,10-secoandrosta-1,3,5(10)-triene-9,17-dione monooxygenase reductase component: IHE65_25370.
3,4-Dihydroxy-9,10-secoandrosta-1,3,5(10)-triene-9,17-dione <=> 3-Hydroxy-5,9,17-trioxo-4,5:9,10-disecoandrosta-1(10),2-dien-4-oate. 3,4-Dihydroxy-9,10-secoandrosta-1,3,5(10)-triene-9,17-dione + Oxygen <=> 3-Hydroxy-5,9,17-trioxo-4,5:9,10-disecoandrosta-1(10),2-dien-4-oate (R04597, EC 1.13.11.25). Catalysed by 3,4-dihydroxy-9,10-secoandrosta-1,3,5(10)-triene-9,17-dione 4,5-dioxygenase: IHE65_04670, IHE65_42050.
3-[(3aS,4S,7aS)-7a-Methyl-1,5-dioxo-octahydro-1H-inden-4-yl]propanoate <=> 3-[(3aS,4S,7aS)-7a-Methyl-1,5-dioxo-octahydro-1H-inden-4-yl]propanoyl-CoA. ATP + 3-[(3aS,4S,7aS)-7a-Methyl-1,5-dioxo-octahydro-1H-inden-4-yl]propanoate + CoA <=> AMP + Diphosphate + 3-[(3aS,4S,7aS)-7a-Methyl-1,5-dioxo-octahydro-1H-inden-4-yl]propanoyl-CoA (R10769, EC 6.2.1.41). Catalysed by HIP---CoA ligase: IHE65_25495.
Thymine <=> Thymidine. Thymidine + Orthophosphate <=> Thymine + 2-Deoxy-D-ribose 1-phosphate (R01570, EC 2.4.2.4). Catalysed by thymidine phosphorylase: IHE65_16475.
Thymidine <=> dTMP. ATP + Thymidine <=> ADP + dTMP (R01567, EC 2.7.1.21). Catalysed by thymidine kinase: IHE65_11005.
dTTP <=> dTMP. dTTP + H2O <=> dTMP + Diphosphate (R11323, EC 3.6.1.-). Catalysed by nucleoside triphosphate pyrophosphatase: IHE65_16330.
Thymidine <=> dTMP. dTMP + H2O <=> Thymidine + Orthophosphate (R01569, EC 3.1.3.5). Catalysed by 5'-nucleotidase: IHE65_24145; 5'-nucleotidase: IHE65_28055.
7,8-Diaminononanoate <=> 8-Amino-7-(carboxyamino)nonanoate. 7,8-Diaminononanoate + CO2 <=> 8-Amino-7-(carboxyamino)nonanoate (R12933, EC 6.3.3.3). Catalysed by dethiobiotin synthetase: bioD.
3-Hydroxypimeloyl-CoA <=> 3-Oxopimeloyl-CoA. 3-Hydroxypimeloyl-CoA + NAD+ <=> 3-Oxopimeloyl-CoA + NADH + H+ (R05305, EC 1.1.1.35). Catalysed by 3-hydroxyacyl-CoA dehydrogenase / enoyl-CoA hydratase / 3-hydroxybutyryl-CoA epimerase: IHE65_05865.
3-Oxopimeloyl-CoA <=> Glutaryl-CoA. 3-Oxopimeloyl-CoA + CoA <=> Glutaryl-CoA + Acetyl-CoA (R05586, EC 2.3.1.16). Catalysed by acetyl-CoA acyltransferase: IHE65_10355, IHE65_37905.
Biotin <=> Biotinyl-5'-AMP. ATP + Biotin <=> Diphosphate + Biotinyl-5'-AMP (R01074, EC 6.3.4.15). Catalysed by BirA family transcriptional regulator, biotin operon repressor / biotin---[acetyl-CoA-carboxylase] ligase: IHE65_16310.
Biotinyl-5'-AMP <=> Holo-[carboxylase]. Biotinyl-5'-AMP + Apo-[carboxylase] <=> AMP + Holo-[carboxylase] (R05145, EC 6.3.4.15). Catalysed by BirA family transcriptional regulator, biotin operon repressor / biotin---[acetyl-CoA-carboxylase] ligase: IHE65_16310.
(S)-Allantoin <=> (R)(-)-Allantoin (R03925, EC 5.1.99.3). Catalysed by allantoin racemase: IHE65_33960.
Urea <=> Urea-1-carboxylate. ATP + Urea + HCO3- <=> ADP + Orthophosphate + Urea-1-carboxylate (R00774, EC 6.3.4.6). Catalysed by urea/guanidine carboxylase: IHE65_36285.
Urea-1-carboxylate <=> CO2. Urea-1-carboxylate + H2O <=> 2 CO2 + 2 Ammonia (R00005, EC 3.5.1.54). Catalysed by allophanate hydrolase: atzF (IHE65_36280).
Urea <=> HCO3-. Urea + 2 H2O <=> HCO3- + 2 Ammonia (R13420, EC 3.5.1.5). Catalysed by urease subunit alpha: IHE65_38345; urease subunit beta: IHE65_38340; urease subunit gamma: IHE65_38335.
HCO3- <=> CO2. HCO3- + H+ <=> CO2 + H2O (R10092, EC 4.2.1.1). Catalysed by carbonic anhydrase: IHE65_03470, IHE65_04500, IHE65_10190, IHE65_10630, IHE65_19540, IHE65_30605, IHE65_33335; carbonic anhydrase: IHE65_02630.
ADP-glucose <=> alpha-Maltose 1-phosphate. ADP-glucose + D-Glucose 1-phosphate <=> ADP + alpha-Maltose 1-phosphate (R11530, EC 2.4.1.342). Catalysed by alpha-maltose-1-phosphate synthase: glgA (IHE65_05105).
alpha-Maltose 1-phosphate <=> Amylose. alpha-Maltose 1-phosphate + Amylose(n) <=> Orthophosphate + Amylose(n+2) (R09994, EC 2.4.99.16). Catalysed by starch synthase (maltosyl-transferring): IHE65_13150, IHE65_41715.
Starch <=> Dextrin. Starch <=> Dextrin + Maltose (R02112, EC 3.2.1.1). Catalysed by alpha-amylase: IHE65_32645; maltose alpha-D-glucosyltransferase / alpha-amylase: treS (IHE65_13155), treS (IHE65_41710).
Maltodextrin <=> Maltose. Maltodextrin + H2O <=> Maltose (R11262, EC 3.2.1.1). Catalysed by alpha-amylase: IHE65_32645; maltose alpha-D-glucosyltransferase / alpha-amylase: treS.
Maltose <=> D-Glucose. Maltose + H2O <=> 2 D-Glucose (R00028, EC 3.2.1.20). Catalysed by alpha-glucosidase: IHE65_02080, IHE65_32635, IHE65_37570, IHE65_44445.
Maltose <=> alpha,alpha-Trehalose (R01557, EC 5.4.99.16). Catalysed by maltose alpha-D-glucosyltransferase / alpha-amylase: treS.
Maltose <=> D-Glucose. Amylose + n D-Glucose <=> n Maltose (R05196, EC 2.4.1.25). Catalysed by 4-alpha-glucanotransferase: malQ.
Maltose <=> alpha-Maltose 1-phosphate. ATP + Maltose <=> ADP + alpha-Maltose 1-phosphate (R09945, EC 2.7.1.175). Catalysed by maltokinase: IHE65_13160, IHE65_41705.
S-Adenosyl-L-homocysteine <=> S-Inosyl-L-homocysteine. S-Adenosyl-L-homocysteine + H2O <=> S-Inosyl-L-homocysteine + Ammonia (R00193, EC 3.5.4.28). Catalysed by 5-methylthioadenosine/S-adenosylhomocysteine deaminase: IHE65_05335, IHE65_10735, IHE65_33980, IHE65_36070.
4a-Hydroxytetrahydrobiopterin <=> Dihydrobiopterin. 4a-Hydroxytetrahydrobiopterin <=> Dihydrobiopterin + H2O (R04734, EC 4.2.1.96). Catalysed by 4a-hydroxytetrahydrobiopterin dehydratase: IHE65_07615.
O-Acetyl-L-serine <=> S-Sulfo-L-cysteine. O-Acetyl-L-serine + Thiosulfate <=> S-Sulfo-L-cysteine + Acetate (R03132, EC 2.5.1.144). Catalysed by S-sulfo-L-cysteine synthase (O-acetyl-L-serine-dependent): IHE65_09025.
Naringenin 7-O-beta-D-glucoside <=> Naringin. Naringin + H2O <=> Naringenin 7-O-beta-D-glucoside + beta-L-Rhamnose (R13064, EC 3.2.1.40). Catalysed by alpha-L-rhamnosidase: IHE65_40730, IHE65_43575, IHE65_43660, IHE65_43665, IHE65_44990.
Naringenin <=> Naringenin 7-O-beta-D-glucoside. Naringenin 7-O-beta-D-glucoside + H2O <=> Naringenin + beta-D-Glucose (R13081, EC 3.2.1.21). Catalysed by beta-glucosidase: IHE65_11875, IHE65_13860, IHE65_21105, IHE65_31440, IHE65_38785, IHE65_40405, IHE65_40410, IHE65_43580; beta-glucosidase: IHE65_28345, IHE65_30370, IHE65_40380.
Tyramine <=> 4-Hydroxyphenylacetaldehyde. Tyramine + H2O + Oxygen <=> 4-Hydroxyphenylacetaldehyde + Ammonia + Hydrogen peroxide (R02382, EC 1.4.3.4). Catalysed by monoamine oxidase: IHE65_39615.
L-2,4-Diaminobutanoate <=> 1,3-Diaminopropane. L-2,4-Diaminobutanoate <=> 1,3-Diaminopropane + CO2 (R07650, EC 4.1.1.86). Catalysed by L-2,4-diaminobutyrate decarboxylase: desA, IHE65_33775.
Ectoine <=> 5-Hydroxyectoine. Ectoine + 2-Oxoglutarate + Oxygen <=> 5-Hydroxyectoine + Succinate + CO2 (R08050, EC 1.14.11.55). Catalysed by ectoine hydroxylase: thpD (IHE65_34790).
(S)-4-Hydroxymandelonitrile <=> Dhurrin. Dhurrin + H2O <=> (S)-4-Hydroxymandelonitrile + beta-D-Glucose (R10035, EC 3.2.1.21). Catalysed by beta-glucosidase: IHE65_11875, IHE65_13860, IHE65_21105, IHE65_31440, IHE65_38785, IHE65_40405, IHE65_40410, IHE65_43580; beta-glucosidase: IHE65_28345, IHE65_30370, IHE65_40380.
Reduced FMN <=> FMN. Reduced FMN + NADP+ <=> FMN + NADPH + H+ (R05706, EC 1.5.1.38). Catalysed by FMN reductase: IHE65_00440, IHE65_18560, ssuE.
Reduced FMN <=> Prenylated FMNH2. Dimethylallyl phosphate + Reduced FMN <=> Prenylated FMNH2 + Orthophosphate (R11225, EC 2.5.1.129). Catalysed by flavin prenyltransferase: IHE65_18325.
S-(Hydroxymethyl)glutathione <=> S-Formylglutathione. S-(Hydroxymethyl)glutathione + NAD+ <=> S-Formylglutathione + NADH + H+ (R06983, EC 1.1.1.284). Catalysed by S-(hydroxymethyl)glutathione dehydrogenase / alcohol dehydrogenase: IHE65_31970, IHE65_35800, IHE65_42410.
(GalNAc)2 (GlcA)1 (S)2 <=> DWA-2. G12336 + H2O <=> DWA-2 + N-Acetylgalactosamine 4-sulfate (R07825, EC 3.2.1.35). Catalysed by hyaluronoglucosaminidase: IHE65_38825.
D-Galacturonate <=> D-Galactaro-1,5-lactone. D-Galacturonate + NAD+ <=> D-Galactaro-1,5-lactone + NADH + H+ (R10841, EC 1.1.1.203). Catalysed by uronate dehydrogenase: IHE65_34595.
Dopamine <=> 3,4-Dihydroxyphenylacetaldehyde. Dopamine + H2O + Oxygen <=> 3,4-Dihydroxyphenylacetaldehyde + Ammonia + Hydrogen peroxide (R04300, EC 1.4.3.4). Catalysed by monoamine oxidase: IHE65_39615.
3-Methoxytyramine <=> 3-Methoxy-4-hydroxyphenylacetaldehyde. 3-Methoxytyramine + H2O + Oxygen <=> 3-Methoxy-4-hydroxyphenylacetaldehyde + Hydrogen peroxide + Ammonia (R04890, EC 1.4.3.4). Catalysed by monoamine oxidase: IHE65_39615.
5-Oxoproline <=> L-Glutamate. ATP + 5-Oxoproline + 2 H2O <=> ADP + Orthophosphate + L-Glutamate (R00251, EC 3.5.2.9). Catalysed by 5-oxoprolinase (ATP-hydrolysing) subunit A: IHE65_37470.
Propanoate <=> Propanoyl-CoA. ATP + Propanoate + CoA <=> ADP + Orthophosphate + Propanoyl-CoA (R00920, EC 6.2.1.13). Catalysed by acetate---CoA ligase (ADP-forming): IHE65_25380.
Propanoate <=> Propanoyl-CoA. ATP + Propanoate + CoA <=> AMP + Diphosphate + Propanoyl-CoA (R00925, EC 6.2.1.1). Catalysed by acetyl-CoA synthetase: IHE65_08630, acs, IHE65_41010.
Propanoate <=> Propanoyl phosphate. ATP + Propanoate <=> ADP + Propanoyl phosphate (R01353, EC 2.7.2.1). Catalysed by acetate kinase: IHE65_13240.
D-Tagatose 6-phosphate <=> D-Tagatose 1,6-bisphosphate. D-Tagatose 6-phosphate + ATP <=> D-Tagatose 1,6-bisphosphate + ADP (R03236, EC 2.7.1.11). Catalysed by ATP-dependent phosphofructokinase / diphosphate-dependent phosphofructokinase: IHE65_13230, IHE65_33195, IHE65_38440.
myo-Inositol 4-phosphate <=> myo-Inositol. myo-Inositol 4-phosphate + H2O <=> myo-Inositol + Orthophosphate (R01186, EC 3.1.3.25). Catalysed by myo-inositol-1(or 4)-monophosphatase: IHE65_10970.
Glycerone <=> Glycerone phosphate. Phosphoenolpyruvate + Glycerone <=> Pyruvate + Glycerone phosphate (R01012, EC 2.7.1.121). Catalysed by phosphoenolpyruvate---glycerone phosphotransferase subunit DhaK: dhaK (IHE65_41955); phosphoenolpyruvate---glycerone phosphotransferase subunit DhaL: dhaL (IHE65_41950); phosphoenolpyruvate---glycerone phosphotransferase subunit DhaM: IHE65_41945.
4-Aminobutyraldehyde <=> 4-Aminobutanoate. 4-Aminobutyraldehyde + NADP+ + H2O <=> 4-Aminobutanoate + NADPH + H+ (R01986, EC 1.2.1.3). Catalysed by aldehyde dehydrogenase (NAD+): IHE65_00430, IHE65_04100, IHE65_16390, IHE65_19125, IHE65_31875, IHE65_35795.
4-Aminobutyraldehyde <=> 4-Aminobutanoate. 4-Aminobutyraldehyde + NAD+ + H2O <=> 4-Aminobutanoate + NADH + H+ (R02549, EC 1.2.1.3, 1.2.1.-). Catalysed by aldehyde dehydrogenase (NAD+): IHE65_00430, IHE65_04100, IHE65_16390, IHE65_19125, IHE65_31875, IHE65_35795; 4-guanidinobutyraldehyde dehydrogenase / NAD-dependent aldehyde dehydrogenase: IHE65_42420.
Putrescine <=> N-Acetylputrescine. Acetyl-CoA + Putrescine <=> CoA + N-Acetylputrescine (R01154, EC 2.3.1.57). Catalysed by diamine N-acetyltransferase: IHE65_32390.
L-Noradrenaline <=> 3,4-Dihydroxymandelaldehyde. L-Noradrenaline + H2O + Oxygen <=> 3,4-Dihydroxymandelaldehyde + Ammonia + Hydrogen peroxide (R02532, EC 1.4.3.4). Catalysed by monoamine oxidase: IHE65_39615.
3,4-Dihydroxymandelaldehyde <=> L-Adrenaline. L-Adrenaline + H2O + Oxygen <=> 3,4-Dihydroxymandelaldehyde + Methylamine + Hydrogen peroxide (R02919, EC 1.4.3.4). Catalysed by monoamine oxidase: IHE65_39615.
L-Metanephrine <=> 3-Methoxy-4-hydroxyphenylglycolaldehyde. L-Metanephrine + H2O + Oxygen <=> 3-Methoxy-4-hydroxyphenylglycolaldehyde + Hydrogen peroxide + Methylamine (R04894, EC 1.4.3.4). Catalysed by monoamine oxidase: IHE65_39615.
3,4-Dihydroxymandelaldehyde <=> 3,4-Dihydroxyphenylethyleneglycol. 3,4-Dihydroxyphenylethyleneglycol + NAD+ <=> 3,4-Dihydroxymandelaldehyde + NADH + H+ (R04880, EC 1.1.1.1). Catalysed by alcohol dehydrogenase: IHE65_41515; S-(hydroxymethyl)glutathione dehydrogenase / alcohol dehydrogenase: IHE65_31970, IHE65_35800, IHE65_42410; alcohol dehydrogenase, propanol-preferring: IHE65_01110, adhP.
L-Normetanephrine <=> 3-Methoxy-4-hydroxyphenylglycolaldehyde. L-Normetanephrine + H2O + Oxygen <=> 3-Methoxy-4-hydroxyphenylglycolaldehyde + Ammonia + Hydrogen peroxide (R04893, EC 1.4.3.4). Catalysed by monoamine oxidase: IHE65_39615.
Creatinine <=> N-Methylhydantoin. Creatinine + H2O <=> N-Methylhydantoin + Ammonia (R02922, EC 3.5.4.21). Catalysed by cytosine/creatinine deaminase: IHE65_17700; cytosine/creatinine deaminase: IHE65_18405.
L-Glutamate 5-semialdehyde <=> L-Glutamate. L-Glutamate 5-semialdehyde + NAD+ + H2O <=> L-Glutamate + NADH + H+ (R00245, EC 1.2.1.88). Catalysed by 1-pyrroline-5-carboxylate dehydrogenase: pruA.
Arabinan <=> L-Arabinose. Arabinan + H2O <=> Arabinan + L-Arabinose (R01762, EC 3.2.1.55). Catalysed by alpha-L-arabinofuranosidase: IHE65_31240, IHE65_44425.
Lactose <=> alpha-D-Glucose + D-Galactose. Lactose + H2O <=> alpha-D-Glucose + D-Galactose (R01678, EC 3.2.1.23). Catalysed by beta-galactosidase: IHE65_00470, IHE65_03500, IHE65_06220, IHE65_09465, IHE65_21750, IHE65_40285.
Raffinose <=> Sucrose. Raffinose + H2O <=> D-Galactose + Sucrose (R01103, EC 3.2.1.22). Catalysed by alpha-galactosidase: IHE65_05655.
Raffinose <=> Melibiose. Raffinose + H2O <=> Melibiose + D-Fructose (R02410, EC 3.2.1.26). Catalysed by beta-fructofuranosidase: IHE65_21110, IHE65_30795.
Melibiose <=> D-Glucose. Melibiose + H2O <=> D-Galactose + D-Glucose (R01101, EC 3.2.1.22). Catalysed by alpha-galactosidase: IHE65_05655.
Stachyose <=> D-Gal alpha 1->6D-Gal alpha 1->6D-Glucose. Stachyose + H2O <=> D-Gal alpha 1->6D-Gal alpha 1->6D-Glucose + D-Fructose (R03635, EC 3.2.1.26). Catalysed by beta-fructofuranosidase: IHE65_21110, IHE65_30795.
D-Gal alpha 1->6D-Gal alpha 1->6D-Glucose <=> D-Galactose. D-Gal alpha 1->6D-Gal alpha 1->6D-Glucose + H2O <=> D-Galactose + Melibiose (R05549, EC 3.2.1.22). Catalysed by alpha-galactosidase: IHE65_05655.
Raffinose <=> Stachyose. Stachyose + H2O <=> Raffinose + D-Galactose (R03634, EC 3.2.1.22). Catalysed by alpha-galactosidase: IHE65_05655.
sn-Glycerol 3-phosphate <=> Glycerol. sn-Glycerol 3-phosphate + H2O <=> Glycerol + Orthophosphate (R00841, EC 3.1.3.21). Catalysed by glycerol-1-phosphatase: IHE65_35295.
sn-Glycerol 3-phosphate <=> Glycerone phosphate. sn-Glycerol 3-phosphate + NAD+ <=> Glycerone phosphate + NADH + H+ (R00842, EC 1.1.1.94). Catalysed by glycerol-3-phosphate dehydrogenase (NAD(P)+): IHE65_12420.
sn-Glycerol 3-phosphate <=> Glycerone phosphate. sn-Glycerol 3-phosphate + NADP+ <=> Glycerone phosphate + NADPH + H+ (R00844, EC 1.1.1.94). Catalysed by glycerol-3-phosphate dehydrogenase (NAD(P)+): IHE65_12420.
sn-Glycerol 3-phosphate <=> Glycerol. ATP + Glycerol <=> ADP + sn-Glycerol 3-phosphate (R00847, EC 2.7.1.30). Catalysed by glycerol kinase: glpK (IHE65_36125), glpK (IHE65_37545).
sn-Glycerol 3-phosphate <=> Glycerone phosphate. sn-Glycerol 3-phosphate + FAD <=> Glycerone phosphate + FADH2 (R00848, EC 1.1.5.3). Catalysed by glycerol-3-phosphate dehydrogenase: IHE65_17105, IHE65_36120.
N-Acetyl-D-glucosamine 6-phosphate <=> D-Glucosamine 6-phosphate. N-Acetyl-D-glucosamine 6-phosphate + H2O <=> D-Glucosamine 6-phosphate + Acetate (R02059, EC 3.5.1.25). Catalysed by N-acetylglucosamine-6-phosphate deacetylase: nagA (IHE65_24675).
N-Acetyl-D-glucosamine 6-phosphate <=> N-Acetylmuramic acid 6-phosphate. (R)-Lactate + N-Acetyl-D-glucosamine 6-phosphate <=> N-Acetylmuramic acid 6-phosphate + H2O (R08555, EC 4.2.1.126). Catalysed by N-acetylmuramic acid 6-phosphate etherase: murQ (IHE65_24795).
cis-4-Hydroxy-D-proline <=> 1-Pyrroline-4-hydroxy-2-carboxylate. cis-4-Hydroxy-D-proline + Oxygen <=> 1-Pyrroline-4-hydroxy-2-carboxylate + Hydrogen peroxide (R04221, EC 1.4.3.3). Catalysed by D-amino-acid oxidase: IHE65_05825.
3-(Methylthio)propanoate <=> 1,2-Dihydroxy-5-(methylthio)pent-1-en-3-one. 1,2-Dihydroxy-5-(methylthio)pent-1-en-3-one + Oxygen <=> 3-(Methylthio)propanoate + Formate + CO (R07363, EC 1.13.11.53). Catalysed by 1,2-dihydroxy-3-keto-5-methylthiopentene dioxygenase: IHE65_36090.
1-Aminocyclopropane-1-carboxylate <=> 2-Oxobutanoate. 1-Aminocyclopropane-1-carboxylate + H2O <=> 2-Oxobutanoate + Ammonia (R00997, EC 3.5.99.7). Catalysed by 1-aminocyclopropane-1-carboxylate deaminase: IHE65_14085, IHE65_34555.
Phytic acid <=> D-myo-Inositol 1,2,4,5,6-pentakisphosphate. Phytic acid + H2O <=> D-myo-Inositol 1,2,4,5,6-pentakisphosphate + Orthophosphate (R03371, EC 3.1.3.8). Catalysed by 3-phytase: IHE65_42155.
Lactosylceramide <=> Globotriaosylceramide. H2O + Globotriaosylceramide <=> D-Galactose + Lactosylceramide (R05961, EC 3.2.1.22). Catalysed by alpha-galactosidase: IHE65_05655.
Globotriaosylceramide <=> Globoside. H2O + Globoside <=> N-Acetyl-D-galactosamine + Globotriaosylceramide (R05963, EC 3.2.1.52). Catalysed by hexosaminidase: IHE65_16615, IHE65_27620, IHE65_28430.
GM3 <=> GM2. GM2 + H2O <=> GM3 + N-Acetyl-D-galactosamine (R06004, EC 3.2.1.52). Catalysed by hexosaminidase: IHE65_16615, IHE65_27620, IHE65_28430.
Pectate <=> 4-(4-Deoxy-alpha-D-gluc-4-enuronosyl)-D-galacturonate. Pectate <=> 4-(4-Deoxy-alpha-D-gluc-4-enuronosyl)-D-galacturonate + Pectate (R02361, EC 4.2.2.2). Catalysed by pectate lyase: IHE65_22090, IHE65_34655, IHE65_34690, IHE65_38665, IHE65_41100; pectate lyase: IHE65_41095.
CDP-diacylglycerol <=> Phosphatidylglycerophosphate. CDP-diacylglycerol + sn-Glycerol 3-phosphate <=> CMP + Phosphatidylglycerophosphate (R01801, EC 2.7.8.5). Catalysed by CDP-diacylglycerol---glycerol-3-phosphate 3-phosphatidyltransferase: pgsA (IHE65_11485), IHE65_36905.
CDP-diacylglycerol + Phosphatidylglycerol <=> Cardiolipin. Phosphatidylglycerol + CDP-diacylglycerol <=> Cardiolipin + CMP (R02030, EC 2.7.8.41). Catalysed by cardiolipin synthase (CMP-forming): IHE65_37610.
Cardiolipin <=> Phosphatidylglycerol. 2 Phosphatidylglycerol <=> Cardiolipin + Glycerol (R07390, EC 2.7.8.-). Catalysed by cardiolipin synthase A/B: IHE65_02105.
D-Glucose 6-phosphate <=> D-Glucose. ATP + D-Glucose <=> ADP + D-Glucose 6-phosphate (R00299, EC 2.7.1.2). Catalysed by glucokinase: IHE65_08335, IHE65_33150, IHE65_41260.
D-Glucose 6-phosphate <=> D-Fructose 6-phosphate (R00771, EC 5.3.1.9). Catalysed by glucose-6-phosphate isomerase: pgi.
D-Glucose 6-phosphate <=> 1D-myo-Inositol 3-phosphate (R07324, EC 5.5.1.4). Catalysed by myo-inositol-1-phosphate synthase: IHE65_06700, IHE65_22690.
D-Ornithine <=> 5-Amino-2-oxopentanoic acid. D-Ornithine + H2O + Oxygen <=> 5-Amino-2-oxopentanoic acid + Ammonia + Hydrogen peroxide (R02457, EC 1.4.3.3). Catalysed by D-amino-acid oxidase: IHE65_05825.
D-Ornithine <=> D-Arginine. D-Arginine + H2O <=> D-Ornithine + Urea (R02458, EC 3.5.3.10). Catalysed by guanidinobutyrase / D-arginase: speB (IHE65_28515).
Lactosylceramide <=> Glucosylceramide. Lactosylceramide + H2O <=> Glucosylceramide + D-Galactose (R03355, EC 3.2.1.23). Catalysed by beta-galactosidase: IHE65_00470, IHE65_03500, IHE65_06220, IHE65_09465, IHE65_21750, IHE65_40285.
Lactosylceramide sulfate <=> Gangliotriaosylceramide-II3 sulfate. Gangliotriaosylceramide-II3 sulfate + H2O <=> Lactosylceramide sulfate + N-Acetyl-D-galactosamine (R12963, EC 3.2.1.52). Catalysed by hexosaminidase: IHE65_16615, IHE65_27620, IHE65_28430.
Glutathione <=> Cys-Gly. Glutathione + H2O <=> Cys-Gly + L-Glutamate (R00494, EC 3.4.19.13). Catalysed by gamma-glutamyltranspeptidase / glutathione hydrolase: IHE65_08115, ggt (IHE65_08190).
Cys-Gly <=> Glycine + L-Cysteine. Cys-Gly + H2O <=> L-Cysteine + Glycine (R00899, EC 3.4.11.1, 3.4.11.2). Catalysed by leucyl aminopeptidase: IHE65_32860; aminopeptidase N: pepN (IHE65_29305), pepN (IHE65_29350), pepN (IHE65_33770).
Glutathione <=> (5-L-Glutamyl)-L-amino acid. Glutathione + L-Amino acid <=> Cys-Gly + (5-L-Glutamyl)-L-amino acid (R01262, EC 2.3.2.2). Catalysed by gamma-glutamyltranspeptidase / glutathione hydrolase: IHE65_08115, ggt.
R-S-Glutathione <=> R-S-Cysteinylglycine. R-S-Glutathione + H2O <=> R-S-Cysteinylglycine + L-Glutamate (R03916, EC 2.3.2.2). Catalysed by gamma-glutamyltranspeptidase / glutathione hydrolase: IHE65_08115, ggt.
R-S-Cysteinylglycine <=> S-Substituted L-cysteine. R-S-Cysteinylglycine + H2O <=> S-Substituted L-cysteine + Glycine (R04951, EC 3.4.11.1, 3.4.11.2). Catalysed by leucyl aminopeptidase: IHE65_32860; aminopeptidase N: pepN.
Glutathione disulfide <=> Glutathione. Hydrogen peroxide + 2 Glutathione <=> Glutathione disulfide + 2 H2O (R00274, EC 1.11.1.9). Catalysed by glutathione peroxidase: IHE65_25740.
L-Fuculose 1-phosphate <=> Glycerone phosphate. L-Fuculose 1-phosphate <=> Glycerone phosphate + (S)-Lactaldehyde (R02262, EC 4.1.2.17). Catalysed by L-fuculose-phosphate aldolase: IHE65_34945.
L-Fucose <=> L-Fucono-1,5-lactone. L-Fucose + NAD+ <=> L-Fucono-1,5-lactone + NADH + H+ (R08926, EC 1.1.1.122). Catalysed by D-threo-aldose 1-dehydrogenase: IHE65_04525, IHE65_42195.
L-Fucono-1,5-lactone <=> L-Fuconate. L-Fucono-1,5-lactone + H2O <=> L-Fuconate (R10689, EC 3.1.1.120). Catalysed by L-fucono-1,5-lactonase: IHE65_04520, IHE65_42205.
Nitroalkane <=> Nitrite. Ethylnitronate + Oxygen + Reduced FMN <=> Acetaldehyde + Nitrite + FMN + H2O (R00025, EC 1.13.12.16). Catalysed by nitronate monooxygenase: IHE65_30250.
Peptide <=> L-Proline. Peptide + H2O <=> L-Proline + Peptide (R00135, EC 3.4.11.5). Catalysed by proline iminopeptidase: pip (IHE65_33945).
(R)-Malate <=> Pyruvate. (R)-Malate + NAD+ <=> Pyruvate + CO2 + NADH + H+ (R00215, EC 1.1.1.83). Catalysed by tartrate dehydrogenase/decarboxylase / D-malate dehydrogenase: IHE65_01530, IHE65_08760.
4-Hydroxy-2-oxoglutarate <=> Glyoxylate. 4-Hydroxy-2-oxoglutarate <=> Pyruvate + Glyoxylate (R00470, EC 4.1.3.42). Catalysed by 2-dehydro-3-deoxyphosphogluconate aldolase / (4S)-4-hydroxy-2-oxoglutarate aldolase: IHE65_01265, eda, IHE65_44410.
L-Asparagine <=> L-Aspartate. ATP + L-Aspartate + L-Glutamine + H2O <=> AMP + Diphosphate + L-Asparagine + L-Glutamate (R00578, EC 6.3.5.4). Catalysed by asparagine synthase (glutamine-hydrolysing): IHE65_23815, IHE65_39735.
ITP <=> IMP. ITP + H2O <=> IMP + Diphosphate (R00720, EC 3.6.1.66). Catalysed by XTP/dITP diphosphohydrolase: rdgB.
ITP <=> IDP. ATP + IDP <=> ADP + ITP (R00722, EC 2.7.4.6). Catalysed by nucleoside-diphosphate kinase: ndk.
Ethanol <=> Acetaldehyde. Ethanol + NADP+ <=> Acetaldehyde + NADPH + H+ (R00746, EC 1.1.1.2). Catalysed by alcohol dehydrogenase (NADP+): IHE65_16245.
Ethanol <=> Acetaldehyde. Ethanol + NAD+ <=> Acetaldehyde + NADH + H+ (R00754, EC 1.1.1.1). Catalysed by alcohol dehydrogenase: IHE65_41515; S-(hydroxymethyl)glutathione dehydrogenase / alcohol dehydrogenase: IHE65_31970, IHE65_35800, IHE65_42410; alcohol dehydrogenase, propanol-preferring: IHE65_01110, adhP.
Dolichyl phosphate D-mannose <=> GDP-mannose + Dolichyl phosphate. GDP-mannose + Dolichyl phosphate <=> GDP + Dolichyl phosphate D-mannose (R01009, EC 2.4.1.83). Catalysed by dolichol-phosphate mannosyltransferase: IHE65_16140, IHE65_37390.
D-Ribose <=> D-Ribose 5-phosphate. ATP + D-Ribose <=> ADP + D-Ribose 5-phosphate (R01051, EC 2.7.1.15). Catalysed by ribokinase: IHE65_28860.
5-Methylcytosine <=> Thymine. 5-Methylcytosine + H2O <=> Thymine + Ammonia (R01411, EC 3.5.4.1). Catalysed by cytosine/creatinine deaminase: IHE65_17700; cytosine/creatinine deaminase: IHE65_18405.
1,4-beta-D-Xylan <=> D-Xylose. D-Xylose + 1,4-beta-D-Xylan <=> 1,4-beta-D-Xylan + H2O (R01433, EC 3.2.1.37). Catalysed by xylan 1,4-beta-xylosidase: IHE65_09610, IHE65_40455, IHE65_43475.
D-Xylose <=> D-Xylulose (R01432, EC 5.3.1.5). Catalysed by xylose isomerase: xylA.
D-Xylose <=> Xylitol. Xylitol + Oxygen <=> D-Xylose + Hydrogen peroxide (R07152, EC 1.1.3.41). Catalysed by alditol oxidase: IHE65_09440.
Cob(I)alamin <=> Cobamide coenzyme. ATP + Cob(I)alamin <=> Triphosphate + Cobamide coenzyme (R01492, EC 2.5.1.17). Catalysed by cob(I)alamin adenosyltransferase: IHE65_13470; cob(I)alamin adenosyltransferase: cobO.
Deoxycytidine <=> dCMP. dCMP + H2O <=> Deoxycytidine + Orthophosphate (R01664, EC 3.1.3.5). Catalysed by 5'-nucleotidase: IHE65_24145; 5'-nucleotidase: IHE65_28055.
Pyridoxal <=> Pyridoxine. Pyridoxine + NADP+ <=> Pyridoxal + NADPH + H+ (R01708, EC 1.1.1.65). Catalysed by pyridoxine 4-dehydrogenase: IHE65_00795, IHE65_42875.
Pyridoxal <=> Pyridoxamine. Pyridoxamine + H2O + Oxygen <=> Pyridoxal + Ammonia + Hydrogen peroxide (R01710, EC 1.4.3.5). Catalysed by pyridoxamine 5'-phosphate oxidase: pdxH, IHE65_25405.
Pyridoxal <=> Pyridoxine. Pyridoxine + Oxygen <=> Pyridoxal + Hydrogen peroxide (R01711, EC 1.4.3.5). Catalysed by pyridoxamine 5'-phosphate oxidase: pdxH, IHE65_25405.
(R)-S-Lactoylglutathione <=> (R)-Lactate. (R)-S-Lactoylglutathione + H2O <=> Glutathione + (R)-Lactate (R01736, EC 3.1.2.6). Catalysed by hydroxyacylglutathione hydrolase: IHE65_00535, IHE65_36990.
O-Acetyl-L-homoserine <=> L-Homoserine. Acetyl-CoA + L-Homoserine <=> CoA + O-Acetyl-L-homoserine (R01776, EC 2.3.1.31). Catalysed by homoserine O-succinyltransferase/O-acetyltransferase: IHE65_28090.
Quinate <=> 3-Dehydroquinate. Quinate + NAD+ <=> 3-Dehydroquinate + NADH + H+ (R01872, EC 1.1.1.24). Catalysed by quinate/shikimate dehydrogenase (NAD+): IHE65_06340.
O-Acetyl-L-homoserine <=> L-Homocysteine. O-Acetyl-L-homoserine + Thiosulfate + Thioredoxin + H+ <=> L-Homocysteine + Sulfite + Thioredoxin disulfide + Acetate (R02026). Catalysed by cystathionine gamma-synthase: IHE65_16215.
Imidazole-4-acetaldehyde <=> Imidazole-4-acetate. Imidazole-4-acetaldehyde + NAD+ + H2O <=> Imidazole-4-acetate + NADH + H+ (R04065, EC 1.2.1.3). Catalysed by aldehyde dehydrogenase (NAD+): IHE65_00430, IHE65_04100, IHE65_16390, IHE65_19125, IHE65_31875, IHE65_35795.
N-Methylhistamine <=> Methylimidazole acetaldehyde. N-Methylhistamine + H2O + Oxygen <=> Methylimidazole acetaldehyde + Ammonia + Hydrogen peroxide (R04674, EC 1.4.3.4). Catalysed by monoamine oxidase: IHE65_39615.
Mannitol <=> D-Mannitol 1-phosphate. D-Mannitol 1-phosphate + H2O <=> Mannitol + Orthophosphate (R02167, EC 3.1.3.22). Catalysed by mannitol-1-/sugar-/sorbitol-6-phosphatase: IHE65_31705.
Nicotinamide-beta-riboside <=> Nicotinamide. Nicotinamide-beta-riboside + Orthophosphate <=> Nicotinamide + alpha-D-Ribose 1-phosphate (R02294, EC 2.4.2.1). Catalysed by purine-nucleoside phosphorylase: IHE65_16365.
Nicotinamide-beta-riboside <=> Nicotinamide D-ribonucleotide. Nicotinamide D-ribonucleotide + H2O <=> Nicotinamide-beta-riboside + Orthophosphate (R02323, EC 3.1.3.5). Catalysed by 5'-nucleotidase: IHE65_24145; 5'-nucleotidase: IHE65_28055.
Nicotinamide D-ribonucleotide <=> NAD+. NAD+ + H2O <=> AMP + Nicotinamide D-ribonucleotide (R00103, EC 3.6.1.22). Catalysed by NAD+ diphosphatase: nudC.
Nicotinamide D-ribonucleotide <=> NAD+. ATP + Nicotinamide D-ribonucleotide <=> Diphosphate + NAD+ (R00137, EC 2.7.7.18). Catalysed by nicotinate-nucleotide adenylyltransferase: nadD.
Nicotinamide D-ribonucleotide <=> Nicotinate D-ribonucleotide. Nicotinamide D-ribonucleotide + H2O <=> Nicotinate D-ribonucleotide + Ammonia (R02322, EC 3.5.1.42). Catalysed by nicotinamide-nucleotide amidase: IHE65_11480.
L-Rhamnose <=> L-Rhamnulose (R02437, EC 5.3.1.14). Catalysed by L-rhamnose isomerase / sugar isomerase: rhaI (IHE65_03800).
L-Rhamnulose <=> L-Rhamnulose 1-phosphate. ATP + L-Rhamnulose <=> ADP + L-Rhamnulose 1-phosphate (R03014, EC 2.7.1.5). Catalysed by rhamnulokinase: IHE65_03810.
Deoxycytidine <=> Deoxyuridine. Deoxycytidine + H2O <=> Deoxyuridine + Ammonia (R02485, EC 3.5.4.5). Catalysed by cytidine deaminase: IHE65_16480, IHE65_25585.
Deoxyuridine <=> dUMP. ATP + Deoxyuridine <=> ADP + dUMP (R02099, EC 2.7.1.21). Catalysed by thymidine kinase: IHE65_11005.
Deoxyuridine <=> dUMP. dUMP + H2O <=> Deoxyuridine + Orthophosphate (R02102, EC 3.1.3.5). Catalysed by 5'-nucleotidase: IHE65_24145; 5'-nucleotidase: IHE65_28055.
